blankName (saracardoso/Metabolic_Models): Transport reactions (part 17 of 21)
Organism: Homo sapiens
4034 reactions and 586 genes.

3210. De-Fuc Form of Pa6 (W/O Peptide Linkage) Transport, Lysosome to Extracellular
   de-Fuc form of PA6 (wo peptide linkage) [extracellular] ⇌ de-Fuc form of PA6 (wo peptide linkage) [cytosol]
   Evidence: PMID 25901891

3211. Stn_Antigen (Mucin O-Glycan) Export
   sialyl-Tn antigen [Golgi apparatus] → sialyl-Tn antigen [extracellular]
   Evidence: PMID 25901891

3212. Transport of F1Alpha, Lysosomal, EC 6.2.1.2
   F1alpha [extracellular] ⇌ F1alpha [lysosome]

3213. Transport of F1Alpha, Golgi Apparatus
   F1alpha [extracellular] → F1alpha [Golgi apparatus] Closed in the default model.

3214. MAR08259
   F1alpha [Golgi apparatus] → F1alpha [lysosome] Closed in the default model.

3215. Transport of gncore  1, Golgi Apparatus
   glcnac-alpha-1,4-core 1 [Golgi apparatus] → glcnac-alpha-1,4-core 1 [cytosol] Closed in the default model.

3216. Extracellular Transport of gncore  1
   glcnac-alpha-1,4-core 1 [cytosol] → glcnac-alpha-1,4-core 1 [extracellular] Closed in the default model.

3217. Transport of 3-(4-Hydroxyphenyl)Lactate, Mitochondrial
   4-hydroxyphenyllactate [cytosol] + H+ [cytosol] → H+ [mitochondria] + 4-hydroxyphenyllactate [mitochondria] Closed in the default model.

3218. Transport of 3-Hydroxy-Isobutyrate, Mitochondrial
   3-hydroxyisobutyrate [mitochondria] → 3-hydroxyisobutyrate [cytosol]

3219. Transport of 3-Hydroxy-2-Methylpropanoate, Diffusion, EC 3.1.1.4
   3-hydroxyisobutyrate [cytosol] ⇌ 3-hydroxyisobutyrate [extracellular]

3220. Transport of 3-Hydroxypropionate, Mitochondrial
   hydracrylate [cytosol] ⇌ hydracrylate [mitochondria]

3221. Transport of N-Acetyl-L-Glutamate, Mitochondrial, EC 6.2.1.2
   N-acetyl-L-glutamate [cytosol] → N-acetyl-L-glutamate [mitochondria] Closed in the default model.

3222. Transport of L-Homoserine, Mitochondrial
   homoserine [mitochondria] → homoserine [cytosol] Closed in the default model.

3223. Transport of Phosphatidyl Glycerol Phosphate, Mitochondrial, EC 6.2.1.2
   PGP-CL pool [mitochondria] → PGP-CL pool [cytosol] Closed in the default model.

3224. Transport of O-Methylhippurate, Extracellular
   O-methylhippurate [cytosol] → O-methylhippurate [extracellular]
   Evidence: PMID 4436409 Closed in the default model.

3225. Transport of Prostaglandin E2, Mitochondrial
   prostaglandin E2 [mitochondria] → prostaglandin E2 [cytosol] Closed in the default model.

3226. Transport of 5Alpha-Cholest-7-En-3Beta-Ol, Endoplasmatic Reticulum
   lathosterol [cytosol] ⇌ lathosterol [endoplasmic reticulum]

3227. Transport of Phosphatidylglycerol, Endoplasmatic Reticulum
   PG-CL pool [mitochondria] → PG-CL pool [cytosol] Closed in the default model.

3228. Phosphatidylglycerol Transport, EC 3.1.3.18
   PG-CL pool [extracellular] ⇌ PG-CL pool [cytosol]
   Evidence: PMID 2164460, 6290284

3229. Phosphatidylglycerol Transport by ABCa3
   ATP [cytosol] + H2O [cytosol] + PG-CL pool [cytosol] → ADP [cytosol] + H+ [cytosol] + Pi [cytosol] + PG-CL pool [extracellular]
   Genes: ABCA3

3230. Transport of Phosphorylase-Limit Dextrin
   glycogenin G4G4 [cytosol] → glycogenin G4G4 [extracellular] Closed in the default model.

3231. Transport of 3Alpha, 7Alpha-Dihydroxy-5Beta-Cholestanate, Active Transport
   3alpha,7alpha-dihydroxy-5beta-cholestanate [cytosol] + ATP [cytosol] + H2O [cytosol] → ADP [cytosol] + H+ [cytosol] + Pi [cytosol] + 3alpha,7alpha-dihydroxy-5beta-cholestanate [extracellular]
   Genes: ABCB11 or ABCC3 or ABCC11
   Evidence: PMID 19498215 Closed in the default model.

3232. Transport of 3Alpha, 7Alpha-Dihydroxy-5Beta-Cholestanate, Sodium Symport
   3alpha,7alpha-dihydroxy-5beta-cholestanate [cytosol] + Na+ [cytosol] ⇌ Na+ [extracellular] + 3alpha,7alpha-dihydroxy-5beta-cholestanate [extracellular]
   Genes: SLC10A1
   Evidence: PMID 19498215

3233. Transport of 3Alpha, 7Alpha, 12Alpha-Trihydroxy-5Beta-Cholestanoate, Active Transport
   3alpha,7alpha,12alpha-trihydroxy-5beta-cholestanate [cytosol] + ATP [cytosol] + H2O [cytosol] → ADP [cytosol] + H+ [cytosol] + Pi [cytosol] + 3alpha,7alpha,12alpha-trihydroxy-5beta-cholestanate [extracellular]
   Genes: ABCB11 or ABCC3 or ABCC11
   Evidence: PMID 19498215 Closed in the default model.

3234. Transport of 3Alpha, 7Alpha, 12Alpha-Trihydroxy-5Beta-Cholestanoate, Sodium Symport
   3alpha,7alpha,12alpha-trihydroxy-5beta-cholestanate [cytosol] + Na+ [cytosol] ⇌ Na+ [extracellular] + 3alpha,7alpha,12alpha-trihydroxy-5beta-cholestanate [extracellular]
   Genes: SLC10A1
   Evidence: PMID 19498215

3235. Transport of 5Beta-Cholestane-3Alpha, 7Alpha, 26-Triol, Active Transport
   5beta-cholestane-3alpha,7alpha,26-triol [cytosol] + ATP [cytosol] + H2O [cytosol] → ADP [cytosol] + H+ [cytosol] + Pi [cytosol] + 5beta-cholestane-3alpha,7alpha,26-triol [extracellular]
   Genes: ABCB11 or ABCC3 or ABCC11
   Evidence: PMID 19498215 Closed in the default model.

3236. Transport of 5Beta-Cholestane-3Alpha, 7Alpha, 26-Triol, Sodium Symport
   5beta-cholestane-3alpha,7alpha,26-triol [cytosol] + Na+ [cytosol] → Na+ [extracellular] + 5beta-cholestane-3alpha,7alpha,26-triol [extracellular]
   Genes: SLC10A1
   Evidence: PMID 19498215 Closed in the default model.

3237. Transport of 7-Ketolithocholate, Active Transport
   ATP [cytosol] + H2O [cytosol] + 7-Ketolithocholate [cytosol] → ADP [cytosol] + H+ [cytosol] + Pi [cytosol] + 7-Ketolithocholate [extracellular]
   Genes: ABCB11 or ABCC3 or ABCC11
   Evidence: PMID 19498215 Closed in the default model.

3238. Transport of 7-Ketolithocholate, Sodium Symport
   Na+ [cytosol] + 7-Ketolithocholate [cytosol] ⇌ Na+ [extracellular] + 7-Ketolithocholate [extracellular]
   Genes: SLC10A1
   Evidence: PMID 19498215

3239. Transport of Glycylleucine by the Apical Pept1 Amino Acid Transporters
   H+ [extracellular] + Glycylleucine [extracellular] → H+ [cytosol] + Glycylleucine [cytosol]
   Genes: SLC15A1
   Evidence: PMID 7858848, 14965252, 14977407, 10330047 Closed in the default model.

3240. Hydrolysis of Glycylleucine
   H2O + Glycylleucine → glycine + leucine  (cytosol)
   Genes: DPEP1 or CNDP2
   Evidence: PMID 4074331, 964683 Closed in the default model.

3241. Transport of Phenylpyruvate via Proton Symport
   H+ [extracellular] + phenylpyruvate [extracellular] ⇌ H+ [cytosol] + phenylpyruvate [cytosol]
   Genes: SLC16A7 or SLC16A3 or SLC16A1
   Evidence: PMID 4418160

3242. Transport of Phenylpyruvate via Proton Symport, Mitochondrial
   H+ [mitochondria] + phenylpyruvate [mitochondria] ⇌ H+ [cytosol] + phenylpyruvate [cytosol]
   Genes: MPC1 and MPC2
   Evidence: PMID 22883228, 25748677

3243. Transport 3-Methoxy-4-Hydroxymandelate, Extracellular
   vanillylmandelate [cytosol] → vanillylmandelate [extracellular]
   Evidence: PMID 15317907

3244. Transport of Glyoxylate, Extracellular
   glyoxalate [cytosol] → glyoxalate [extracellular]
   Evidence: PMID 17055076, 23966945

3245. 2-Methylbutyrylglycine Transport, Mitochondrial
   2-methylbutyrylglycine [mitochondria] → 2-methylbutyrylglycine [cytosol] Closed in the default model.

3246. 3-Methyl-Crotonyl-Glycine Transport, Mitochondrial
   3-methylcrotonoylglycine [mitochondria] → 3-methylcrotonoylglycine [cytosol] Closed in the default model.

3247. Isovalerylglycine Transport, Mitochondrial
   isovalerylglycine [mitochondria] → isovalerylglycine [cytosol]

3248. Transport of N-Acetyl-Tyrosine into Cytosol
   N-Acetyl-Tyrosine [mitochondria] → N-Acetyl-Tyrosine [cytosol]
   Evidence: PMID 7705801, 2507878, 11005799 Closed in the default model.

3249. Secretion of N-Acetyl-Tyrosine
   N-Acetyl-Tyrosine [cytosol] → N-Acetyl-Tyrosine [extracellular]
   Evidence: PMID 7705801, 2507878, 11005799 Closed in the default model.

3250. Transport of Succinylacetone
   Succinylacetone [cytosol] → Succinylacetone [extracellular]

3251. Transport of Acetyl-Vanilalanine
   N-Acetylvanilalanine [mitochondria] → N-Acetylvanilalanine [cytosol] Closed in the default model.

3252. Secretion of Acetyl-Vanilalanine
   N-Acetylvanilalanine [cytosol] → N-Acetylvanilalanine [extracellular] Closed in the default model.

3253. Secretion of Vanil-Lactate
   Vanil-Lactate [cytosol] → Vanil-Lactate [extracellular] Closed in the default model.

3254. Transport of 2-Hydroxy-3-Methyl-Valerate
   2-Hydroxy-3-Methyl-Valerate [cytosol] → 2-Hydroxy-3-Methyl-Valerate [extracellular] Closed in the default model.

3255. Transport of 2-Hydroxy-Isovalerate
   2-Hydroxy-Isovalerate [cytosol] ⇌ 2-Hydroxy-Isovalerate [extracellular]

3256. Transport of 2-Methyl-3-Hydroxy-Butyrate, Mitochondrial
   2-Methyl-3-Hydroxy-Butyrate [mitochondria] → 2-Methyl-3-Hydroxy-Butyrate [cytosol] Closed in the default model.

3257. Transport of 2-Methyl-3-Hydroxy-Butyrate, Extracellular
   2-Methyl-3-Hydroxy-Butyrate [cytosol] → 2-Methyl-3-Hydroxy-Butyrate [extracellular] Closed in the default model.

3258. Transport of 2-Methyl-3-Oxo-Valerate, Mitochondrial
   2-Methyl-3-Oxo-Valerate [mitochondria] → 2-Methyl-3-Oxo-Valerate [cytosol]

3259. Transport of 2-Methyl-3-Hydroxy-Valerate
   2-Methyl-3-Hydroxy-Valerate [cytosol] → 2-Methyl-3-Hydroxy-Valerate [extracellular]

3260. Transport of 3-Hydroxy-3-Methyl-Glutarate
   3-Hydroxy-3-Methyl-Glutarate [cytosol] → 3-Hydroxy-3-Methyl-Glutarate [extracellular]

3261. Transport of 3-Methyl-Glutaconate, Mitochondrial
   3-Methyl-Glutaconate [mitochondria] → 3-Methyl-Glutaconate [cytosol] Closed in the default model.

3262. Transport of 3-Methyl-Glutaconate, Extracellular
   3-Methyl-Glutaconate [cytosol] → 3-Methyl-Glutaconate [extracellular] Closed in the default model.

3263. Transport of 3-Methyl-Glutarate
   3-Methyl-Glutarate [cytosol] → 3-Methyl-Glutarate [extracellular] Closed in the default model.

3264. Transport of Propionyl-Glycine, Mitochondrial
   Propionyl-Glycine [mitochondria] → Propionyl-Glycine [cytosol] Closed in the default model.

3265. Transport of Propionyl-Glycine, Extracellular
   Propionyl-Glycine [cytosol] → Propionyl-Glycine [extracellular] Closed in the default model.

3266. Transport of Mevalonate-Lactone
   Mevalonate-Lactone [cytosol] → Mevalonate-Lactone [extracellular]
   Evidence: PMID 11522061 Closed in the default model.

3267. Transport of Tiglylglycine, Mitochondrial
   Tiglyl Glycine [mitochondria] → Tiglyl Glycine [cytosol] Closed in the default model.

3268. Transport of Tiglylglycine, Extracellular
   Tiglyl Glycine [cytosol] → Tiglyl Glycine [extracellular] Closed in the default model.

3269. Transport of 3-Hydroxy-Glutarate, Mitochondrial
   3-Hydroxy-Glutarate [mitochondria] → 3-Hydroxy-Glutarate [cytosol]
   Evidence: PMID 16573641, 18348873, 16111821

3270. Transport of 3-Hydroxy-Glutarate, Extracellular
   3-Hydroxy-Glutarate [cytosol] → 3-Hydroxy-Glutarate [extracellular]
   Evidence: PMID 16573641, 18348873, 16111821 Closed in the default model.

3271. Transport of Glutaconate, Mitochondrial
   Glutaconate [mitochondria] → Glutaconate [cytosol]
   Evidence: PMID 15922108 Closed in the default model.

3272. Transport of Glutaconate, Extracellular
   Glutaconate [cytosol] → Glutaconate [extracellular]
   Evidence: PMID 15922108 Closed in the default model.

3273. Transport of 3-Hydroxy-Isovalerate, Mitochondrial
   3-Hydroxyisovaleric Acid [mitochondria] → 3-Hydroxyisovaleric Acid [cytosol]
   Evidence: PMID 4684367, 7116632 Closed in the default model.

3274. Transport of 3-Hydroxy-Isovalerate, Extracellular
   3-Hydroxyisovaleric Acid [cytosol] → 3-Hydroxyisovaleric Acid [extracellular]
   Evidence: PMID 4684367, 7116632 Closed in the default model.

3275. Transport of 3-Hydroxy-Adipate, Peroxisomal
   3-Hydroxy-Adipate [peroxisome] → 3-Hydroxy-Adipate [cytosol]
   Evidence: PMID 2739576 Closed in the default model.

3276. Transport of 3-Hydroxy-Adipate, Extracellular
   3-Hydroxy-Adipate [cytosol] → 3-Hydroxy-Adipate [extracellular]
   Evidence: PMID 2739576 Closed in the default model.

3277. Transportof 3-Hydroxy-Sebacic Acid, Peroxisomal
   3-Hydroxy-Sebacic Acid [peroxisome] → 3-Hydroxy-Sebacic Acid [cytosol]
   Evidence: PMID 8295400, 14708889, 1444166 Closed in the default model.

3278. Transport of 3-Hydroxy-Sebacic Acid, Extracellular, EC 2.3.1.1
   3-Hydroxy-Sebacic Acid [cytosol] → 3-Hydroxy-Sebacic Acid [extracellular]
   Evidence: PMID 8295400, 14708889, 1444166 Closed in the default model.

3279. Transport of 3-Hydoxy-Suberic Acid, Peroxisomal
   3-Hydoxy-Suberic Acid [peroxisome] → 3-Hydoxy-Suberic Acid [cytosol]
   Evidence: PMID 2001377 Closed in the default model.

3280. Transport of 3-Hydoxy-Suberic Acid, Extracellular
   3-Hydoxy-Suberic Acid [cytosol] → 3-Hydoxy-Suberic Acid [extracellular]
   Evidence: PMID 2001377 Closed in the default model.

3281. Transport of 5-Hydroxy-Hexanoate, Extracellular, EC 2.6.1.2
   5-Hydroxyhexanoic Acid [cytosol] → 5-Hydroxyhexanoic Acid [extracellular]
   Evidence: PMID 8371066 Closed in the default model.

3282. Transport of 7-Hydroxy-Octanoate, Extracellular
   7-Hydroxy-Octanoate [cytosol] → 7-Hydroxy-Octanoate [extracellular]
   Evidence: PMID 8799296, 2094705 Closed in the default model.

3283. Transport of Ethylmalonic Acid
   Ethylmalonic Acid [cytosol] → Ethylmalonic Acid [extracellular]
   Evidence: PMID 500826, 8283379, 22133302, 8725270 Closed in the default model.

3284. Transport of Hexanoyl-Glycine
   Hexanoyl-Glycine [cytosol] → Hexanoyl-Glycine [extracellular]
   Evidence: PMID 500826, 8283379, 22133302, 8725270 Closed in the default model.

3285. Transport of Methyl-Succinate
   Methyl-Succinate [cytosol] → Methyl-Succinate [extracellular]
   Evidence: PMID 8799296, 2094705 Closed in the default model.

3286. Transport of Suberyl-Glycine
   Suberyl-Glycine [cytosol] → Suberyl-Glycine [extracellular]
   Evidence: PMID 2775902, 947635 Closed in the default model.

3287. Transport of 4-Hydroxy-Butyrate, Mitochondrial
   4-Hydroxy-Butyrate [mitochondria] → 4-Hydroxy-Butyrate [cytosol]
   Evidence: PMID 9553943, 3126356

3288. Transport of 4-Hydroxy-Butyrate, Extracellular
   4-Hydroxy-Butyrate [cytosol] → 4-Hydroxy-Butyrate [extracellular]
   Evidence: PMID 9553943, 3126356

3289. 1-Alkyl 2-Acylglycerol 3-Phosphocholine Transport, EC 3.6.3.44, 3.6.3.1
   1-alkyl-2-lysoglycerol-3-phosphocholine [cytosol] + ATP [cytosol] + H2O [cytosol] → 1-alkyl-2-lysoglycerol-3-phosphocholine [extracellular] + ADP [cytosol] + H+ [cytosol] + Pi [cytosol]
   Genes: ABCB4 or ATP8B1 or ATP8B2 or ABCA1 or ATP10A
   Evidence: PMID 9070263, 11355874, 25947375 Closed in the default model.

3290. Transport of 1-Alkyl 2-Acteylglycerol 3-Phosphocholine, EC 3.6.3.44, 3.6.3.1
   2-acetyl-1-alkyl-sn-glycero-3-phosphocholine [cytosol] + ATP [cytosol] + H2O [cytosol] → 2-acetyl-1-alkyl-sn-glycero-3-phosphocholine [extracellular] + ADP [cytosol] + H+ [cytosol] + Pi [cytosol]
   Genes: ABCB4 or ATP8B1 or ATP8B2 or ABCA1 or ATP10A
   Evidence: PMID 9070263, 11355874, 25947375 Closed in the default model.

3291. Transport of Sphingomyeline
   SM pool [cytosol] → SM pool [extracellular] Closed in the default model.

3292. Extracellular Transport of Digalactosylceramidesulfate, Active Transport, EC 3.6.3.44
   ATP [cytosol] + digalactosylceramidesulfate [cytosol] + H2O [cytosol] → ADP [cytosol] + digalactosylceramidesulfate [extracellular] + H+ [cytosol] + Pi [cytosol]
   Genes: ABCB1 or ABCC1 Closed in the default model.

3293. Extracellular Transport of Sphingomyeline, Active Transport, EC 3.6.3.44
   ATP [cytosol] + H2O [cytosol] + SM pool [cytosol] → ADP [cytosol] + H+ [cytosol] + Pi [cytosol] + SM pool [extracellular]
   Genes: ABCB1 or ABCC1 Closed in the default model.

3294. Transport of 2-Hydroxy-Glutarate, Extracellular
   2-Hydroxy-Glutarate [cytosol] → 2-Hydroxy-Glutarate [extracellular]
   Evidence: PMID 16573641 Closed in the default model.

3295. Transport of Glutarate, Extracellular
   Glutarate [cytosol] → Glutarate [extracellular] Closed in the default model.

3296. Transport of 7Z, 10Z-Hexadecadienoic Acid into Cytosol
   7Z,10Z-Hexadecadienoic Acid [mitochondria] + H+ [inner mitochondria] → H+ [mitochondria] + 7Z,10Z-Hexadecadienoic Acid [cytosol]
   Genes: UCP1
   Evidence: PMID 20388489, 18628202, 11446442, 10428973 Closed in the default model.

3297. Transport of 7Z, 10Z-Hexadecadienoic Acid into Extracellular Space
   ATP [cytosol] + H2O [cytosol] + 7Z,10Z-Hexadecadienoic Acid [cytosol] → ADP [cytosol] + H+ [cytosol] + Pi [cytosol] + 7Z,10Z-Hexadecadienoic Acid [extracellular]
   Evidence: PMID 24653705, 9831619, 5555776, 23104810 Closed in the default model.

3298. Transport of 7, 10, 13-Hexadecatrienoic Acid into Cytosol
   (Z,Z,Z)-7,10,13-Hexadecatrienoic Acid [mitochondria] + H+ [inner mitochondria] → H+ [mitochondria] + (Z,Z,Z)-7,10,13-Hexadecatrienoic Acid [cytosol]
   Genes: UCP1
   Evidence: PMID 20388489, 18628202, 11446442, 10428973 Closed in the default model.

3299. Transport of 7, 10, 13-Hexadecatrienoic Acid into Extracellular Space
   ATP [cytosol] + H2O [cytosol] + (Z,Z,Z)-7,10,13-Hexadecatrienoic Acid [cytosol] → ADP [cytosol] + H+ [cytosol] + Pi [cytosol] + (Z,Z,Z)-7,10,13-Hexadecatrienoic Acid [extracellular]
   Evidence: PMID 24653705, 9831619, 5555776, 23104810 Closed in the default model.

3300. Transport of Trans-Delta-2-Heptadecanoic Acid, Mitochondrial
   Trans-Delta-2-Heptadecanoic Acid [mitochondria] + H+ [inner mitochondria] → H+ [mitochondria] + Trans-Delta-2-Heptadecanoic Acid [cytosol]
   Genes: UCP1
   Evidence: PMID 20388489, 18628202, 11446442, 10428973 Closed in the default model.

3301. Transport of Trans-Delta-2-Heptadecanoic Acid, Extracellular
   ATP [cytosol] + H2O [cytosol] + Trans-Delta-2-Heptadecanoic Acid [cytosol] → ADP [cytosol] + H+ [cytosol] + Pi [cytosol] + Trans-Delta-2-Heptadecanoic Acid [extracellular]
   Evidence: PMID 24653705, 9831619, 5555776, 23104810 Closed in the default model.

3302. Transport of Trans, Cis, Cis-2, 11, 14-Eicosatrienoic Acid
   ATP [cytosol] + H2O [cytosol] + Trans,Cis,Cis-2,11,14-Eicosatrienoic Acid [cytosol] → ADP [cytosol] + H+ [cytosol] + Pi [cytosol] + Trans,Cis,Cis-2,11,14-Eicosatrienoic Acid [extracellular] Closed in the default model.

3303. Transport of 5, 8, 11, 14, 17-Eicosapentenoic Acid, Mitochondrial
   5,8,11,14,17-Eicosapentenoic Acid [mitochondria] + H+ [inner mitochondria] → H+ [mitochondria] + 5,8,11,14,17-Eicosapentenoic Acid [cytosol]
   Genes: UCP1
   Evidence: PMID 20388489, 18628202, 11446442, 10428973 Closed in the default model.

3304. Transport of 5, 8, 11, 14, 17-Eicosapentenoic Acid, Extracellular Space
   ATP [cytosol] + H2O [cytosol] + 5,8,11,14,17-Eicosapentenoic Acid [cytosol] → ADP [cytosol] + H+ [cytosol] + Pi [cytosol] + 5,8,11,14,17-Eicosapentenoic Acid [extracellular]
   Evidence: PMID 24653705, 9831619, 5555776, 23104810 Closed in the default model.

3305. Transport of Androst-4-Ene-3, 17-Dione, Extracellular
   4-androstene-3,17-dione [cytosol] + ATP [cytosol] + H2O [cytosol] → ADP [cytosol] + H+ [cytosol] + Pi [cytosol] + 4-androstene-3,17-dione [extracellular]
   Genes: ABCB1
   Evidence: PMID 15290871

3306. Transport of 5Alpha-Androstane-3Alpha, 17Beta-Diol, Extracellular
   5alpha-androstane-3alpha,17beta-diol [cytosol] + ATP [cytosol] + H2O [cytosol] → ADP [cytosol] + H+ [cytosol] + Pi [cytosol] + 5alpha-androstane-3alpha,17beta-diol [extracellular]
   Genes: ABCB1
   Evidence: PMID 15290871

3307. Transport of 2-Hydroxyestradiol-17Beta, Extracellular
   2-hydroxyestradiol-17beta [cytosol] + ATP [cytosol] + H2O [cytosol] → ADP [cytosol] + H+ [cytosol] + Pi [cytosol] + 2-hydroxyestradiol-17beta [extracellular]
   Genes: ABCB1
   Evidence: PMID 15290871

3308. Transport of 2-Methoxyestrone, Extracellular
   2-methoxyestrone [cytosol] + ATP [cytosol] + H2O [cytosol] → ADP [cytosol] + H+ [cytosol] + Pi [cytosol] + 2-methoxyestrone [extracellular]
   Genes: ABCB1
   Evidence: PMID 15290871

3309. Transport of 2-Methoxyestradiol-17Beta, Extracellular
   2-methoxyestradiol-17beta [cytosol] + ATP [cytosol] + H2O [cytosol] → ADP [cytosol] + H+ [cytosol] + Pi [cytosol] + 2-methoxyestradiol-17beta [extracellular]
   Genes: ABCB1
   Evidence: PMID 15290871

3310. Transport of 21-Hydroxyallopregnanolone, Extracellular
   21-hydroxyallopregnanolone [cytosol] + ATP [cytosol] + H2O [cytosol] → ADP [cytosol] + H+ [cytosol] + Pi [cytosol] + 21-hydroxyallopregnanolone [extracellular]
   Genes: ABCB1
   Evidence: PMID 15290871

3311. Transport of 11-Deoxycortisol, Extracellular
   11-deoxycortisol [cytosol] + ATP [cytosol] + H2O [cytosol] → ADP [cytosol] + H+ [cytosol] + Pi [cytosol] + 11-deoxycortisol [extracellular]
   Genes: ABCB1
   Evidence: PMID 15290871

3312. Transport of 11-Deoxycorticosterone, Extracellular
   11-deoxycorticosterone [cytosol] + ATP [cytosol] + H2O [cytosol] → ADP [cytosol] + H+ [cytosol] + Pi [cytosol] + 11-deoxycorticosterone [extracellular]
   Genes: ABCB1
   Evidence: PMID 15290871

3313. Transport of Pregnenolone, Extracellular
   ATP [cytosol] + H2O [cytosol] + pregnenolone [cytosol] → ADP [cytosol] + H+ [cytosol] + Pi [cytosol] + pregnenolone [extracellular]
   Genes: ABCB1
   Evidence: PMID 15290871

3314. Transport of Allopregnanolone, Extracellular
   allopregnanolone [cytosol] + ATP [cytosol] + H2O [cytosol] → ADP [cytosol] + H+ [cytosol] + Pi [cytosol] + allopregnanolone [extracellular]
   Genes: ABCB1
   Evidence: PMID 15290871

3315. Transport of 17Alpha-Hydroxyprogesterone, Extracellular
   17alpha-hydroxyprogesterone [cytosol] + ATP [cytosol] + H2O [cytosol] → ADP [cytosol] + H+ [cytosol] + Pi [cytosol] + 17alpha-hydroxyprogesterone [extracellular]
   Genes: ABCB1
   Evidence: PMID 15290871

3316. Transport of 17Alpha-Hydroxypregnenolone, Extracellular
   17alpha-hydroxypregnenolone [cytosol] + ATP [cytosol] + H2O [cytosol] → ADP [cytosol] + H+ [cytosol] + Pi [cytosol] + 17alpha-hydroxypregnenolone [extracellular]
   Genes: ABCB1
   Evidence: PMID 15290871

3317. Transport of 5Alpha-Pregnane-3, 20-Dione, Extracellular
   5alpha-pregnane-3,20-dione [cytosol] + ATP [cytosol] + H2O [cytosol] → ADP [cytosol] + H+ [cytosol] + Pi [cytosol] + 5alpha-pregnane-3,20-dione [extracellular]
   Genes: ABCB1
   Evidence: PMID 15290871

3318. Transport of Pregnenolone Sulfate, Extracellular
   ATP [cytosol] + H2O [cytosol] + pregnenolone sulfate [cytosol] → ADP [cytosol] + H+ [cytosol] + Pi [cytosol] + pregnenolone sulfate [extracellular]
   Genes: ABCB1
   Evidence: PMID 15290871

3319. Transport of 17Alpha-Hydroxypregnenolone Sulfate, Extracellular
   17alpha-hydroxypregnenolone sulfate [cytosol] + ATP [cytosol] + H2O [cytosol] → ADP [cytosol] + H+ [cytosol] + Pi [cytosol] + 17alpha-hydroxypregnenolone sulfate [extracellular]
   Genes: ABCB1
   Evidence: PMID 15290871

3320. Transport (ATP-Dependent) into Extracellular Space, EC 3.6.3.44
   4-hydroxy-2-nonenal [cytosol] + ATP [cytosol] + H2O [cytosol] → ADP [cytosol] + H+ [cytosol] + Pi [cytosol] + 4-hydroxy-2-nonenal [extracellular]
   Genes: ABCC1
   Evidence: PMID 17121932

3321. Transport by Glut-5 Transporter into Extracellular Space
   D-glucarate [extracellular] → D-glucarate [cytosol]
   Genes: SLC2A5
   Evidence: PMID 23084044 Closed in the default model.

3322. 2-Hydroxyphenylacetate Proton Symport, Cytosol, EC 3.6.3.44
   2-hydroxyphenylacetate [cytosol] + H+ [cytosol] ⇌ H+ [extracellular] + 2-hydroxyphenylacetate [extracellular]
   Genes: SLC16A1
   Evidence: PMID 15686408

3323. N (8)-Acetylspermidinium Transport, Cytosol
   N8-acetylspermidine [cytosol] ⇌ N8-acetylspermidine [extracellular]
   Genes: SLC22A1
   Evidence: PMID 23851697

3324. Facilitated Diffusion Through Uniport Oct1 into Extracellular Space, EC 3.6.3.44
   N-methylhistamine [cytosol] → N-methylhistamine [extracellular]
   Genes: SLC22A3
   Evidence: PMID 12883891, 16648665 Closed in the default model.

3325. Facilitated Diffusion Through Uniport Oct2 into Extracellular Space
   N-methylsalsolinol [cytosol] → N-methylsalsolinol [extracellular]
   Genes: SLC22A2
   Evidence: PMID 17460754 Closed in the default model.

3326. Facilitated Diffusion Through Uniport Oct2 into Extracellular Space, EC 3.6.3.44
   salsolinol [cytosol] ⇌ salsolinol [extracellular]
   Genes: SLC22A2
   Evidence: PMID 17460754

3327. Transport by Monocarboxylate Transporter-2 into Extracellular Space
   H+ [extracellular] + 2-oxobutyrate [extracellular] ⇌ 2-oxobutyrate [cytosol] + H+ [cytosol]
   Genes: SLC16A7
   Evidence: PMID 9786900, 17502341

3328. MAR05348
   2-oxobutyrate [cytosol] + H+ [cytosol] → 2-oxobutyrate [mitochondria] + H+ [mitochondria]
   Genes: SLC16A8 or SLC16A6 or SLC16A7 or SLC16A3 or SLC16A1 or SLC16A4 or SLC16A5
   Evidence: PMID 12107270, 12739169, 12829793, 17245649, 18375207, 8476015, 8557697, 9786900

3329. MAR05349
   2-oxobutyrate [mitochondria] + H+ [inner mitochondria] → 2-oxobutyrate [cytosol] + H+ [mitochondria]
   Genes: SLC16A8 or SLC16A6 or SLC16A7 or SLC16A3 or SLC16A1 or SLC16A4 or SLC16A5
   Evidence: PMID 17603022, 6240978, 7876265 Closed in the default model.

3330. Transport by ABCg2 into Extracellular Space, EC 3.6.3.44
   ATP [cytosol] + H2O [cytosol] + protoporphyrin [cytosol] → ADP [cytosol] + H+ [cytosol] + Pi [cytosol] + protoporphyrin [extracellular]
   Genes: ABCG2
   Evidence: PMID 20705604

3331. Tyraminium Proton Symport, Cytosol, EC 3.6.3.44
   H+ [cytosol] + tyramine [cytosol] ⇌ H+ [extracellular] + tyramine [extracellular]
   Genes: SLC29A4
   Evidence: PMID 16099839

3332. Tryptaminium Transport, Cytosol
   H+ [cytosol] + tryptamine [cytosol] → H+ [extracellular] + tryptamine [extracellular]
   Genes: SLC29A4
   Evidence: PMID 16099839, 22396231 Closed in the default model.

3333. Transport by Pmat Transporter into Extracellular Space, EC 3.6.3.44
   H+ [cytosol] + N-methylsalsolinol [cytosol] → H+ [extracellular] + N-methylsalsolinol [extracellular]
   Genes: SLC29A4
   Evidence: PMID 26376205 Closed in the default model.

3334. Transport in via Sodium Symport into Extracellular Space
   Na+ [extracellular] + selenomethionine [extracellular] → Na+ [cytosol] + selenomethionine [cytosol]
   Genes: (CLTRN and SLC6A19) or (ACE2 and SLC6A19) or SLC38A1 or SLC38A2 or SLC22A5 or SLC6A14
   Evidence: PMID 2723818 Closed in the default model.

3335. Assumed Passive Diffusion into Extracellular Space
   selenomethionine [extracellular] ⇌ selenomethionine [cytosol]

3336. Transport (ATP-Dependent) into Extracellular Space
   5(S)-HEPE [cytosol] + ATP [cytosol] + H2O [cytosol] → ADP [cytosol] + H+ [cytosol] + Pi [cytosol] + 5(S)-HEPE [extracellular]
   Genes: ABCC1 or ABCC4
   Evidence: PMID 18353444, 23945567

3337. Transport (ATP-Dependent) into Extracellular Space, EC 3.6.3.44
   5,15-DiHETE [cytosol] + ATP [cytosol] + H2O [cytosol] → ADP [cytosol] + H+ [cytosol] + Pi [cytosol] + 5,15-DiHETE [extracellular]
   Genes: ABCC1 or ABCC4
   Evidence: PMID 18353444, 23945567

3338. Transport (ATP-Dependent) into Extracellular Space
   15-deoxy-prostaglandin J2 [cytosol] + ATP [cytosol] + H2O [cytosol] → ADP [cytosol] + H+ [cytosol] + Pi [cytosol] + 15-deoxy-prostaglandin J2 [extracellular]
   Genes: ABCC1 or ABCC4
   Evidence: PMID 12835412, 18353444 Closed in the default model.

3339. Transport (ATP-Dependent) into Extracellular Space, EC 3.6.3.44
   11-dehydro-thromboxane B2 [cytosol] + ATP [cytosol] + H2O [cytosol] → ADP [cytosol] + H+ [cytosol] + Pi [cytosol] + 11-dehydro-thromboxane B2 [extracellular]
   Genes: ABCC1 or ABCC4
   Evidence: PMID 12835412, 18353444

3340. Transport by Ent1/Ent2 into Extracellular Space
   quinonoid dihydrobiopterin [extracellular] ⇌ quinonoid dihydrobiopterin [cytosol]
   Genes: SLC29A1 or SLC29A2
   Evidence: PMID 20956085

3341. Export Mediated by ATP Binding Cassette (ABC) Transporters, EC 3.6.3.44
   ATP [cytosol] + H2O [cytosol] + sphingosine-1-phosphate [cytosol] → ADP [cytosol] + H+ [cytosol] + Pi [cytosol] + sphingosine-1-phosphate [extracellular]
   Genes: ABCC1 or ABCA1 Closed in the default model.

3342. Tyraminium Transport, Cytosol, EC 3.6.3.44
   tyramine [cytosol] → tyramine [extracellular]
   Genes: SLC22A2 or SLC22A3 or SLC22A1
   Evidence: PMID 16722235 Closed in the default model.

3343. Facilitated Diffusion Through Uniport Octs Transporters into Extracellular Space
   1,3-diaminopropane [cytosol] ⇌ 1,3-diaminopropane [extracellular]
   Genes: SLC22A2 or SLC22A3 or SLC22A1
   Evidence: PMID 23458604, 21128598

3344. (3, 4-Dihydroxyphenyl)Acetate (Dopac) Transport, Cytosol
   3,4-dihydroxyphenylacetate [cytosol] ⇌ 3,4-dihydroxyphenylacetate [extracellular]
   Genes: SLC22A8 or SLC22A6
   Evidence: PMID 14737013

3345. 3, 4-Dihydroxymandelate Transport, Cytosol
   3,4-dihydroxymandelate [cytosol] ⇌ 3,4-dihydroxymandelate [extracellular]
   Genes: SLC22A8 or SLC22A6
   Evidence: PMID 14737013

3346. 5-Methoxytryptophol Transport, Cytosol
   5-methoxytryptophol [cytosol] ⇌ 5-methoxytryptophol [extracellular]
   Genes: SLC22A8 or SLC22A6
   Evidence: PMID 14737013

3347. Transport of Isobutyrylglycine into Cytosol
   isobutyrylglycine [mitochondria] → isobutyrylglycine [cytosol]
   Evidence: PMID 20836999 Closed in the default model.

3348. Transport of Isobutyrylglycine into Extracellular Space, EC 3.1.2.2
   isobutyrylglycine [cytosol] → isobutyrylglycine [extracellular]
   Evidence: PMID 20836999 Closed in the default model.

3349. Transport of N-Acetyl-L-Cysteine into Cytosol
   N-acetyl-L-cysteine [mitochondria] ⇌ N-acetyl-L-cysteine [cytosol]

3350. Transport of N-Acetyl-L-Cysteine into Extracellular Space
   N-acetyl-L-cysteine [cytosol] ⇌ N-acetyl-L-cysteine [extracellular]

3351. Transport of Trans-4-Coumarate, Mitochondrial
   4-coumarate [mitochondria] → 4-coumarate [cytosol] Closed in the default model.

3352. Transport of 4-Hydroxybenzoate, Extracellular Space
   4-hydroxybenzoate [cytosol] → 4-hydroxybenzoate [extracellular]

3353. Transport of Succinic Semialdehyde, Mitochondrial
   succinate semialdehyde [mitochondria] → succinate semialdehyde [cytosol] Closed in the default model.

3354. Transport of Succinic Semialdehyde, Extracellular Space, EC 3.1.2.2
   succinate semialdehyde [cytosol] → succinate semialdehyde [extracellular] Closed in the default model.

3355. Transport of 15(R)-HEPE, Endoplasmatic Reticulum, Active Transport
   15(R)-HEPE [endoplasmic reticulum] + ATP [endoplasmic reticulum] + H2O [endoplasmic reticulum] → 15(R)-HEPE [cytosol] + ADP [endoplasmic reticulum] + H+ [endoplasmic reticulum] + Pi [endoplasmic reticulum]
   Evidence: PMID 24653705, 9831619, 5555776, 23104810 Closed in the default model.

3356. Transport of 15(R)-HEPE, Extracellular Space, Active Transport, EC 3.1.2.2
   15(R)-HEPE [cytosol] + ATP [cytosol] + H2O [cytosol] → ADP [cytosol] + H+ [cytosol] + Pi [cytosol] + 15(R)-HEPE [extracellular]
   Evidence: PMID 24653705, 9831619, 5555776, 23104810

3357. Transport of Succinic Semialdehyde, Mitochondrial
   ecgonine-methyl ester [endoplasmic reticulum] → ecgonine-methyl ester [cytosol] Closed in the default model.

3358. Transport of Succinic Semialdehyde, Extracellular Space
   ecgonine-methyl ester [cytosol] ⇌ ecgonine-methyl ester [extracellular]

3359. Transport of 12 Hydroxy Arachidonic Acid, Endoplasmatic Reticulum, Active Transport
   12-hydroxy-arachidonate [endoplasmic reticulum] + ATP [endoplasmic reticulum] + H2O [endoplasmic reticulum] → ADP [endoplasmic reticulum] + H+ [endoplasmic reticulum] + Pi [endoplasmic reticulum] + 12-hydroxy-arachidonate [cytosol]
   Evidence: PMID 9831619, 5555776, 23104810

3360. Transport of 12 Hydroxy Arachidonic Acid, Extracellular Space, Active Transport
   ATP [cytosol] + H2O [cytosol] + 12-hydroxy-arachidonate [cytosol] → ADP [cytosol] + H+ [cytosol] + Pi [cytosol] + 12-hydroxy-arachidonate [extracellular]
   Evidence: PMID 9831619, 5555776, 23104810

3361. Transport of 18 Hydroxy Arachidonic Acid, Endoplasmatic Reticulum, Active Transport
   18-hydroxy-arachidonate [endoplasmic reticulum] + ATP [endoplasmic reticulum] + H2O [endoplasmic reticulum] → ADP [endoplasmic reticulum] + H+ [endoplasmic reticulum] + Pi [endoplasmic reticulum] + 18-hydroxy-arachidonate [cytosol]
   Evidence: PMID 9831619, 5555776, 23104810

3362. Transport of 18 Hydroxy Arachidonic Acid, Extracellular Space, Active Transport
   ATP [cytosol] + H2O [cytosol] + 18-hydroxy-arachidonate [cytosol] → ADP [cytosol] + H+ [cytosol] + Pi [cytosol] + 18-hydroxy-arachidonate [extracellular]
   Evidence: PMID 9831619, 5555776, 23104810

3363. Transport of Squalene, Endoplasmatic Reticulum, within Chylomicron
   squalene [endoplasmic reticulum] → squalene [cytosol]
   Evidence: PMID 10998465 Closed in the default model.

3364. Transport of Squalene, Extracellular Space, within Chylomicron
   squalene [cytosol] → squalene [extracellular]
   Evidence: PMID 10998465

3365. Transport of 5-Guanidino-2-Oxopentanoic Acid, Peroxisomal
   5-guanidino-2-oxopentanoate [peroxisome] ⇌ 5-guanidino-2-oxopentanoate [cytosol]

3366. Transport of 5-Guanidino-2-Oxopentanoic Acid, Extracellular
   5-guanidino-2-oxopentanoate [cytosol] ⇌ 5-guanidino-2-oxopentanoate [extracellular]

3367. Transport of 3Beta-Hydroxyandrost-5-En-17-One
   ATP [cytosol] + dehydroepiandrosterone [cytosol] + H2O [cytosol] → ADP [cytosol] + H+ [cytosol] + Pi [cytosol] + dehydroepiandrosterone [extracellular]
   Evidence: PMID 15448171

3368. Transport of 16Alpha-Hydroxydehydroepiandrosterone, Endoplasmatic Reticulum
   16alpha-hydroxydehydroepiandrosterone [endoplasmic reticulum] + ATP [cytosol] + H2O [cytosol] → ADP [cytosol] + H+ [cytosol] + Pi [cytosol] + 16alpha-hydroxydehydroepiandrosterone [cytosol]
   Evidence: PMID 15290871

3369. Transport of 16Alpha-Hydroxydehydroepiandrosterone, Extracellular
   ATP [cytosol] + H2O [cytosol] + 16alpha-hydroxydehydroepiandrosterone [cytosol] → ADP [cytosol] + H+ [cytosol] + Pi [cytosol] + 16alpha-hydroxydehydroepiandrosterone [extracellular]
   Genes: ABCB1
   Evidence: PMID 15290871

3370. Transport of 5Alpha-Androstane-3, 17-Dione, Endoplasmatic Reticulum
   5alpha-androstane-3,17-dione [endoplasmic reticulum] + ATP [cytosol] + H2O [cytosol] → 5alpha-androstane-3,17-dione [cytosol] + ADP [cytosol] + H+ [cytosol] + Pi [cytosol]
   Evidence: PMID 15290871 Closed in the default model.

3371. Transport of 5Alpha-Androstane-3, 17-Dione, Extracellular
   5alpha-androstane-3,17-dione [cytosol] + ATP [cytosol] + H2O [cytosol] → ADP [cytosol] + H+ [cytosol] + Pi [cytosol] + 5alpha-androstane-3,17-dione [extracellular]
   Genes: ABCB1
   Evidence: PMID 15290871

3372. Transport of Estrone, Extracellular
   ATP [cytosol] + estrone [cytosol] + H2O [cytosol] → ADP [cytosol] + H+ [cytosol] + Pi [cytosol] + estrone [extracellular]
   Evidence: PMID 15290871, 11105986

3373. Transport of 2-Hydroxyestrone, Extracellular
   2-hydroxyestrone [cytosol] + ATP [cytosol] + H2O [cytosol] → ADP [cytosol] + H+ [cytosol] + Pi [cytosol] + 2-hydroxyestrone [extracellular]
   Evidence: PMID 15290871, 11105986

3374. Transport of Cholesterol-Ester-Palm, Endoplasmatic Reticulum, within Lipoproteins
   cholesterol-ester-palm [endoplasmic reticulum] → cholesterol-ester-palm [cytosol]
   Evidence: PMID 10998465 Closed in the default model.

3375. Transport of Cholesterol-Ester-Palm, Extracellular Space, within Lipoproteins
   cholesterol-ester-palm [cytosol] → cholesterol-ester-palm [extracellular]
   Evidence: PMID 10998465 Closed in the default model.

3376. Transport of (24S)-24-Hydroxycholesterol, Endoplasmatic Reticulum, within Lipoproteins
   24-hydroxycholesterol [endoplasmic reticulum] → 24-hydroxycholesterol [cytosol]
   Evidence: PMID 10998465 Closed in the default model.

3377. Transport of (24S)-24-Hydroxycholesterol, Extracellular Space, within Lipoproteins
   24-hydroxycholesterol [cytosol] → 24-hydroxycholesterol [extracellular]
   Evidence: PMID 10998465

3378. Transport of 25-Hydroxycholesterol, Endoplasmatic Reticulum, within Lipoproteins
   25-hydroxycholesterol [endoplasmic reticulum] → 25-hydroxycholesterol [cytosol]
   Evidence: PMID 10998465

3379. Transport of 25-Hydroxycholesterol, Extracellular Space, within Lipoproteins
   25-hydroxycholesterol [cytosol] → 25-hydroxycholesterol [extracellular]
   Evidence: PMID 10998465

3380. Transport of Desmosterol, Endoplasmatic Reticulum, within Lipoproteins
   desmosterol [endoplasmic reticulum] → desmosterol [cytosol]
   Evidence: PMID 10998465 Closed in the default model.

3381. Transport of Desmosterol, Extracellular Space, within Lipoproteins
   desmosterol [cytosol] → desmosterol [extracellular]
   Evidence: PMID 10998465

3382. Transport of 3-Iodo-L-Tyrosine
   3-iodo-L-tyrosine [cytosol] + Na+ [extracellular] ⇌ Na+ [cytosol] + 3-iodo-L-tyrosine [extracellular]